Fructose and mannose metabolism in Gluconobacter oxydans H24
Subsystem of Path2Models BMID000000142172, a genome-scale metabolic model of Gluconobacter oxydans H24. It holds 10 reactions and 9 genes.
The model assigns no subsystems; reactions are grouped by the KEGG pathway of their KEGG reaction, so a group may be only a fragment of its pathway. Arrows are two-way because the pipeline did not curate directions.

- D-fructofuranose 1,6-bisphosphate(4-) <-> D-glyceraldehyde 3-phosphate + glycerone phosphate in the intracellular. D-fructose-1,6-bisphosphate D-glyceraldehyde-3-phosphate-lyase (glycerone-phosphate-forming) (EC 4.1.2.13), encoded by B932_1314 or B932_1406.
- glycerone phosphate <-> D-glyceraldehyde 3-phosphate in the intracellular. D-glyceraldehyde-3-phosphate aldose-ketose-isomerase (EC 5.3.1.1), encoded by B932_2716 or B932_2981 or B932_3439.
- D-glyceraldehyde + glycerone phosphate <-> D-fructofuranose 1-phosphate(2-) in the intracellular. D-Fructose 1-phosphate D-glyceraldehyde-3-phosphate-lyase (EC 4.1.2.13), encoded by B932_1314 or B932_1406.
- H2O + D-fructofuranose 1,6-bisphosphate(4-) <-> beta-D-fructofuranose 6-phosphate(2-) + phosphate in the intracellular. D-Fructose-1,6-bisphosphate 1-phosphohydrolase (EC 3.1.3.11), encoded by B932_0522.
- H(+) + ADP + beta-D-fructofuranose 6-phosphate(2-) <-> beta-D-fructofuranose + ATP in the intracellular. ATP:D-fructose 6-phosphotransferase (EC 2.7.1.1, 2.7.1.4), encoded by B932_2103.
- H(+) + NADH(2-) + beta-D-fructofuranose <-> D-mannitol + NAD(+) in the intracellular. D-Mannitol:NAD+ 2-oxidoreductase (EC 1.1.1.11, 1.1.1.67), encoded by B932_1330.
- H(+) + D-fructofuranose 1,6-bisphosphate(4-) + ADP <-> ATP + beta-D-fructofuranose 6-phosphate(2-) in the intracellular. ATP:D-fructose-6-phosphate 1-phosphotransferase (EC 2.7.1.11), encoded by B932_0522.
- H(+) + D-fructofuranose 1,6-bisphosphate(4-) + phosphate <-> diphosphate(3-) + beta-D-fructofuranose 6-phosphate(2-) in the intracellular. diphosphate:D-fructose-6-phosphate 1-phosphotransferase (EC 2.7.1.90), encoded by B932_0522.
- 2 H(+) + D-mannopyranose 6-phosphate(2-) + Protein histidine <-> D-mannopyranose + Protein N(pi)-phospho-L-histidine in the intracellular. Protein-N(pai)-phosphohistidine:sugar N(pai)-phosphotransferase (EC 2.7.1.69), encoded by B932_1371.
- H(+) + D-mannopyranose 6-phosphate(2-) + ADP <-> D-mannopyranose + ATP in the intracellular. ATP:D-mannose 6-phosphotransferase (EC 2.7.1.1, 2.7.1.7), encoded by B932_1371.